UDP-N-acetyl-alpha-D-mannosaminouronate biosynthesis in an organism or community that the file does not name
Subsystem of TRUNC_100 (petemeng/metagenomics-best-practices), a genome-scale metabolic model of an organism or community that the file does not name. It holds 3 reactions and 1 gene.

- H2O + UDP-N-acetylglucosamine -> UDP + N-Acetyl-D-mannosamine in the cytosol. UDP-N-acetyl-D-glucosamine 2-epimerase (EC 5.1.3.14), no gene assigned.
- UDP-N-acetylglucosamine <-> UDP-N-acetyl-D-mannosamine in the cytosol. UDP-N-acetyl-D-glucosamine 2-epimerase (EC 5.1.3.14), encoded by TRUNC_100__k141_21924_35.
- H2O + UDP-N-acetyl-D-mannosamine -> UDP + N-Acetyl-D-mannosamine in the cytosol. N-acetyl-D-mannosamine N-acetylmannosaminohydrolase (EC 5.1.3.14), encoded by TRUNC_100__k141_21924_35.